AGORA2 Helicobacter pylori R055a: O-glycan degradation
Organism: Helicobacter pylori R055a
4 reactions and 1 gene.
Reactions are grouped by the subsystem they have in other AGORA2 strains.

1. GD1b synthase (GD1BS)
   CMP-N-acetyl-beta-neuraminate(2-) + ganglioside GM1 ⇌ CMP + GD1b + H+  (cytoplasm)
   Genes: OUQ_RS07905

2. GD2 synthase (GD2S)
   N-Acetyl-D-galactosaminyl-1,4-beta-N-acetylneuraminyl-2,3-alpha-D- galactosyl-1,4-beta-D-glucosylceramide + CMP-N-acetyl-beta-neuraminate(2-) ⇌ CMP + GD2 + H+  (cytoplasm)
   Genes: OUQ_RS07905

3. GQ1 synthase (GQ1S)
   CMP-N-acetyl-beta-neuraminate(2-) + GT1a ⇌ CMP + GQ1 + H+  (cytoplasm)
   Genes: OUQ_RS07905

4. GT1b synthase (GT1BS)
   CMP-N-acetyl-beta-neuraminate(2-) + N-acetylneuraminosyl-D-galactosyl-N-acetyl-D-galactosaminyl-(N-acetylneuraminosyl)-D-galactosyl-D-glucosylceramide dianion ⇌ CMP + GT1b + H+  (cytoplasm)
   Genes: OUQ_RS07905